One subsystem of AGORA2 Escherichia coli KTE115, a genome-scale metabolic model of Escherichia coli KTE115, version 2.01: 14 reactions and 19 genes.

reaction | equation | compartment | EC | gene rule | PMID
Erythrose 4-phosphate dehydrogenase | D-Erythrose 4-phosphate + H2O + NAD+ <=> 4-Phospho-D-erythronate + 2 H+ + NADH | cytosol | 1.2.1.72 | 1182707.3.1513.peg | -
Erythronate 4-phosphate (4per) dehydrogenase | 4-Phospho-D-erythronate + NAD+ <=> H+ + NADH + 2-Oxo-3-hydroxy-4-phosphobutanoate | cytosol | 1.1.1.290 | 1182707.3.1092_4.peg or 1182707.3.2568_3.peg | -
O-Phospho-4-hydroxy-L-threonine:2-oxoglutarate aminotransferase | L-glutamate + 2-Oxo-3-hydroxy-4-phosphobutanoate <=> 2-Oxoglutarate + O-Phospho-4-hydroxy-L-threonine | cytosol | 2.6.1.52 | 1182707.3.976.peg | -
4-Hydroxy-L-threonine synthase | H2O + O-Phospho-4-hydroxy-L-threonine => 4-Hydroxy-L-threonine + phosphate | cytosol | 4.2.3.1 | A1Y1_RS00970 or WP_000781063.1 | -
NAD-dependent threonine 4-phosphate dehydrogenase | NAD+ + O-Phospho-4-hydroxy-L-threonine <=> 2-Amino-3-oxo-4-phosphonooxybutyrate + H+ + NADH | cytosol | 1.1.1.262 | 1182707.3.4825_6.peg | -
4-hydroxythreonine-4-phosphate dehydrogenase | 2-Amino-3-oxo-4-phosphonooxybutyrate + H+ => 3-Amino-2-oxopropyl phosphate + CO2 | cytosol | 1.1.1.262 | A1Y1_RS00730 or WP_000241280.1 | -
pyridoxine 5-phosphate synthase | 3-Amino-2-oxopropyl phosphate + 1-deoxy-D-xylulose 5-phosphate => 2 H2O + H+ + Pyridoxine 5-phosphate + phosphate | cytosol | 2.6.99.2 | 1182707.3.2790.peg | -
Pyridoxine 5-Phosphate Oxidase | O2 + Pyridoxine 5-phosphate => Hydrogen peroxide + Pyridoxal 5-phosphate | cytosol | 1.4.3.5 | 1182707.3.1782.peg | -
pyridoxine 5-phosphate oxidase (anaerboic | NAD+ + Pyridoxine 5-phosphate => H+ + NADH + Pyridoxal 5-phosphate | cytosol | 1.4.3.5 | - | -
4-(phosphonooxy)threonine:NAD oxidoreductase | NAD+ + O-Phospho-4-hydroxy-L-threonine <=> 3-Amino-2-oxopropyl phosphate + CO2 + NADH | cytosol | - | WP_000241280.1 or A1Y1_RS00730 | -
Pyridoxamine Kinase | ATP + Pyridoxamine => ADP + H+ + Pyridoxamine 5-phosphate | cytosol | 2.7.1.35 | (A1Y1_RS11075 or WP_001302086.1 or A1Y1_RS15130) or (A1Y1_RS00975 or WP_000241660.1) | -
Pyridoxamine 5-Phosphate Oxidase | H2O + O2 + Pyridoxamine 5-phosphate => Hydrogen peroxide + Ammonium + Pyridoxal 5-phosphate | cytosol | 1.4.3.5 | A1Y1_RS15120 | -
Pyridoxal Kinase | ATP + Pyridoxal => ADP + H+ + Pyridoxal 5-phosphate | cytosol | 2.7.1.35 | 1182707.3.1780_11.peg or 1182707.3.2649_11.peg | -
Pyridoxine Kinase | ATP + Pyridoxine => ADP + H+ + Pyridoxine 5-phosphate | cytosol | 2.7.1.35 | (A1Y1_RS15130 or WP_001302086.1 or A1Y1_RS11075) or (A1Y1_RS00975 or WP_000241660.1) | -

Genes: A1Y1_RS00970, WP_000781063.1, A1Y1_RS00730, WP_000241280.1, 1182707.3.1513.peg, 1182707.3.976.peg, 1182707.3.1782.peg, 1182707.3.2790.peg, 1182707.3.1092_4.peg, 1182707.3.2568_3.peg, 1182707.3.4825_6.peg, A1Y1_RS15120, A1Y1_RS11075, WP_001302086.1, A1Y1_RS15130, A1Y1_RS00975, WP_000241660.1, 1182707.3.1780_11.peg, 1182707.3.2649_11.peg

Subsystem: Vitamin B6 metabolism